One subsystem of 2702.334 (emmamglass/bacterialvaginosis_interactions), a genome-scale metabolic model of Gardnerella vaginalis: 34 reactions and 34 genes.
The model file names no subsystems; reactions are grouped by the subsystem or pathway that their identifiers have in BiGG, VMH, KEGG or MetaCyc, so a group may be only a fragment of its pathway.
Gene identifiers with a prefix, such as bana:BARAN1_0251, appear to be sequence matches in KEGG and can belong to other species.

1. 5'-Nucleotidase (Dcmp), EC 3.1.3.-, 3.1.3.5
   dCMP + H2O => Deoxycytidine + Phosphate  (cytosol)
   Genes: bana:BARAN1_0251 or vcp:H9L18_13020

2. Cytidine-5'-Monophosphate Phosphohydrolase, EC 3.1.3.5, 3.1.3.91
   CMP + H2O => Cytidine + Phosphate  (cytosol)
   Genes: bana:BARAN1_0251 or vcp:H9L18_13020

3. ODCase, EC 4.1.1.23
   Orotidylic acid + H+ => CO2 + UMP  (cytosol)
   Genes: gva:HMPREF0424_0925 or gva:HMPREF0424_0916

4. Rxnqt-4150, EC 3.1.3.5
   UMP + H2O => Uridine + Phosphate  (cytosol)
   Genes: bana:BARAN1_0251 or vcp:H9L18_13020

5. Uridine:Phosphate Alpha-D-Ribosyltransferase, EC 2.4.2.2, 2.4.2.3
   Phosphate + Uridine <=> Uracil + Ribose 1-phosphate  (cytosol)
   Genes: atm:ANT_25940

6. deoxyuridine:orthophosphate 2-deoxy-D-ribosyltransferase, EC 2.4.2.1, 2.4.2.23, 2.4.2.3
   Phosphate + Deoxyuridine <=> Uracil + deoxyribose-1-phosphate  (cytosol)
   Genes: atm:ANT_25940

7. UMP diphosphorylase, EC 2.4.2.9
   Uracil + PRPP => PPi + H+ + UMP  (cytosol)
   Genes: gvg:HMPREF0421_20089

8. Ump Kinase, EC 2.7.4.14, 2.7.4.22, 2.7.4.4
   ATP + H+ + UMP <=> ADP + UDP  (cytosol)
   Genes: celh:GXP71_06300 or gva:HMPREF0424_0807

9. dTTP:uridine 5'-phosphotransferase, EC 2.7.1.48
   TTP + Uridine <=> H+ + UMP + dTDP  (cytosol)

10. dUTP:uridine 5'-phosphotransferase, EC 2.7.1.48
   Uridine + dUTP <=> H+ + UMP + dUDP  (cytosol)

11. 2'-Deoxyuridine 5'-diphosphate:oxidized-thioredoxin, EC 1.17.4.1
   UDP + trdrd <=> dUDP + trdox + H2O  (cytosol)
   Genes: gvg:HMPREF0421_21333 or kcr:Kcr_0134 or gva:HMPREF0424_0177

12. ATP:dUMP phosphotransferase, EC 2.7.4.4, 2.7.4.9
   ATP + H+ + dUMP <=> ADP + dUDP  (cytosol)
   Genes: gva:HMPREF0424_1272

13. 2'-Deoxycytidine diphosphate:oxidized-thioredoxin 2'-oxidoreductase, EC 1.17.4.1
   CDP + trdrd <=> dCDP + H2O + trdox  (cytosol)
   Genes: gvg:HMPREF0421_21333 or kcr:Kcr_0134 or gva:HMPREF0424_0177

14. Cytidylate Kinase, EC 2.7.4.14, 2.7.4.25
   ATP + H+ + dCMP <=> ADP + dCDP  (cytosol)
   Genes: celh:GXP71_06300

15. Thioredoxin Reductase (Nadph), EC 1.6.4.5, 1.8.1.9
   NADPH + H+ + trdox <=> NADP + trdrd  (cytosol)
   Genes: tpr:Tpau_2496 or ffa:FFWV33_10370 or gva:HMPREF0424_0054 or sfu:Sfum_3874

16. Thymidylate Kinase, EC 2.7.4.12, 2.7.4.13, 2.7.4.9
   ATP + H+ + dTMP <=> dTDP + ADP  (cytosol)
   Genes: gva:HMPREF0424_1272

17. Cytidine-5'-Monophosphate Phosphoribohydrolase, EC 3.2.2.10
   H2O + CMP <=> Cytosine + alpha-D-Ribose 5-phosphate  (cytosol)
   Genes: xpo:XPG1_2741

18. Cytidylate Kinase, EC 2.7.4.14, 2.7.4.25
   ATP + CMP + H+ <=> ADP + CDP  (cytosol)
   Genes: celh:GXP71_06300

19. CARBPSYN-RXN, EC 6.3.5.5
   H2O + 2 ATP + L-Glutamine + H2CO3 => Carbamoylphosphate + 2 ADP + Phosphate + L-Glutamate + 2 H+  (cytosol)
   Genes: haxi:HAALTHF_04080n or gva:HMPREF0424_0918 or gva:HMPREF0424_0917

20. ASPCARBTRANS-RXN, EC 2.1.3.2
   L-Aspartate + Carbamoylphosphate => Phosphate + H+ + N-Carbamoyl-L-aspartate  (cytosol)
   Genes: gva:HMPREF0424_0927

21. Dihydroorotase, EC 3.5.2.3
   N-Carbamoyl-L-aspartate + H+ <=> H2O + S-Dihydroorotate  (cytosol)
   Genes: gva:HMPREF0424_0926

22. (S)-dihydroorotate:quinone oxidoreductase, EC 1.3.5.2
   S-Dihydroorotate + Chinone <=> Orotate + Quinol  (cytosol)
   Genes: gva:HMPREF0424_0305

23. OPRT, EC 2.4.2.10
   PPi + H+ + Orotidylic acid <=> PRPP + Orotate  (cytosol)
   Genes: bla:BLA_0674 or gva:HMPREF0424_0921

24. (S)-Dihydroorotate:Nad+ Oxidoreductase, EC 1.3.1.14, 1.3.3.2
   NAD + S-Dihydroorotate <=> NADH + H+ + Orotate  (cytosol)
   Genes: gva:HMPREF0424_0923

25. ATP:pseudouridine 5'-phosphotransferase, EC 2.7.1.83
   Pseudouridine + ATP <=> Pseudouridine 5'-phosphate + ADP + H+  (cytosol)
   Genes: gva:HMPREF0424_0317

26. P1,P4-Bis(5'-Uridyl)-Tetraphosphate Uridylohydrolase, EC 3.6.1.17
   UppppU + H2O => UTP + H+ + UMP  (cytosol)
   Genes: pas:Pars_2202

27. CTP aminohydrolase, EC 3.5.4.13
   H2O + CTP + H+ <=> NH3 + UTP  (cytosol)
   Genes: gva:HMPREF0424_1348

28. CTP synthase, EC 6.3.4.2
   H2O + ATP + L-Glutamine + UTP => ADP + Phosphate + L-Glutamate + CTP + 2 H+  (cytosol)
   Genes: gva:HMPREF0424_0382

29. Utp:Ammonia Ligase (Adp-Forming), EC 6.3.4.2
   ATP + NH3 + UTP => ADP + Phosphate + CTP + 2 H+  (cytosol)
   Genes: gva:HMPREF0424_0382

30. Dctp Deaminase, EC 3.5.4.13
   dCTP + H2O + H+ <=> NH3 + dUTP  (cytosol)
   Genes: gva:HMPREF0424_1348

31. Dutp Pyrophosphatase, EC 3.6.1.19, 3.6.1.23
   dUTP + H2O => PPi + 2 H+ + dUMP  (cytosol)
   Genes: gva:HMPREF0424_0703 or cst:CLOST_0588 or gva:HMPREF0424_0340

32. 5'-Nucleotidase (Dump), EC 3.1.3.5
   dUMP + H2O => Deoxyuridine + Phosphate  (cytosol)
   Genes: bana:BARAN1_0251 or vcp:H9L18_13020

33. 5,10-Methylenetetrahydrofolate:dUMP C-methyltransferase, EC 2.1.1.45
   5-10-Methylenetetrahydrofolate + dUMP => dTMP + Dihydrofolate  (cytosol)
   Genes: gva:HMPREF0424_0404

34. 5'-nucleotidase (dTMP), EC 3.1.3.35, 3.1.3.5
   dTMP + H2O => Thymidine + Phosphate  (cytosol)
   Genes: bana:BARAN1_0251 or vcp:H9L18_13020

Subsystem: Pyrimidine metabolism